D-arabinose degradation V in an organism or community that the file does not name
Subsystem of C_symbiosum (DriesClose/Validation-PaRMMoSaHN), a genome-scale metabolic model of an organism or community that the file does not name. It holds 27 reactions and 8 genes.

- NAD + Glycerol <=> H+ + NADH + D-Glyceraldehyde in the cytosol. Glycerol:NAD+ oxidoreductase (EC 1.1.1.1), encoded by NOEMGP_00940 or NOEMGP_11310 or NOEMGP_12930.
- NADP + Glycerol <=> H+ + NADPH + D-Glyceraldehyde in the cytosol. Glycerol:NADP+ oxidoreductase (EC 1.1.1.21, 1.1.1.139), encoded by NOEMGP_00940 or NOEMGP_01005 or NOEMGP_01010 or NOEMGP_06640.
- NADP + Xylitol <=> H+ + NADPH + Xylose in the cytosol. Xylitol:NADP+ oxidoreductase (EC 1.1.1.21, 1.1.1.139), encoded by NOEMGP_00940.
- ATP + D-Ribulose => H+ + ADP + D-Ribulose5-phosphate in the cytosol. ATP:D-ribulose 5-phosphotransferase (EC 2.7.1.16), encoded by NOEMGP_07640 or NOEMGP_09520.
- NAD + L-Lyxitol <=> H+ + NADH + L-Arabinose in the cytosol. L-Arabitol:NAD+ 1-oxidoreductase (EC 1.1.1.21, 1.1.1.139), encoded by NOEMGP_00940.
- NADP + L-Lyxitol <=> H+ + NADPH + L-Arabinose in the cytosol. L-Arabitol:NADP+ 1-oxidoreductase (EC 1.1.1.21, 1.1.1.139), encoded by NOEMGP_00940.
- NADP + Sorbitol <=> H+ + D-Glucose + NADPH in the cytosol. D-Glucitol:NADP+ 1-oxidoreductase (EC 1.1.1.21, 1.1.1.139), encoded by NOEMGP_00940.
- NADP + 1,2-Propanediol <=> H+ + NADPH + Lactaldehyde in the cytosol. Propane-1,2-diol:NAD+ 1-oxidoreductase (EC 1.1.1.21, 1.1.1.139), encoded by NOEMGP_00940.
- NAD + Lactaldehyde <=> H+ + NADH + 2-Oxopropanal in the cytosol. Lactaldehyde:NAD+ 1-oxidoreductase (EC 1.1.1.21, 1.1.1.139), encoded by NOEMGP_00940.
- NAD + D-Lactaldehyde <=> H+ + NADH + 2-Oxopropanal in the cytosol. (R)-Lactaldehyde:NAD+ oxidoreductase (EC 1.1.1.21, 1.1.1.139), no gene assigned.
- NAD + L-Lactaldehyde <=> H+ + NADH + 2-Oxopropanal in the cytosol. Lactaldehyde:NAD+ 1-oxidoreductase (EC 1.1.1.21, 1.1.1.139), encoded by NOEMGP_00940.
- NAD + Alditol <=> H+ + NADH + Aldose in the cytosol. Alditol:NAD+ 1-oxidoreductase (EC 1.1.1.21, 1.1.1.139), encoded by NOEMGP_00940.
- NADP + Alditol <=> H+ + NADPH + Aldose in the cytosol. Alditol:NADP+ 1-oxidoreductase (EC 1.1.1.21, 1.1.1.139), encoded by NOEMGP_00940.
- H+ + NADH + Galactose <=> NAD + Dulcose in the cytosol. galactitol:NAD+ 1-oxidoreductase (EC 1.1.1.21, 1.1.1.139), encoded by NOEMGP_00940.
- H+ + NADPH + Galactose <=> NADP + Dulcose in the cytosol. galactitol:NADP+ 1-oxidoreductase (EC 1.1.1.21, 1.1.1.139), encoded by NOEMGP_00940.
- H+ + NADH + beta D-Galactose <=> NAD + Dulcose in the cytosol. galactitol:NAD+ 1-oxidoreductase (EC 1.1.1.21, 1.1.1.139), encoded by NOEMGP_00940.
- H+ + NADH + alpha-D-Galactose <=> NAD + Dulcose in the cytosol. galactitol:NAD+ 1-oxidoreductase (EC 1.1.1.21, 1.1.1.139), encoded by NOEMGP_00940.
- H+ + NADPH + beta D-Galactose <=> NADP + Dulcose in the cytosol. galactitol:NADP+ 1-oxidoreductase (EC 1.1.1.21, 1.1.1.139), encoded by NOEMGP_00940.
- H+ + NADPH + alpha-D-Galactose <=> NADP + Dulcose in the cytosol. galactitol:NADP+ 1-oxidoreductase (EC 1.1.1.21, 1.1.1.139), encoded by NOEMGP_00940.
- NADP + Xylitol <=> H+ + NADPH + alpha-D-Xylose in the cytosol. xylitol:NADP+ oxidoreductase (EC 1.1.1.21, 1.1.1.139), encoded by NOEMGP_00940.
- NADP + Xylitol <=> H+ + NADPH + beta-D-Xylose in the cytosol. xylitol:NADP+ oxidoreductase (EC 1.1.1.21, 1.1.1.139), encoded by NOEMGP_00940.
- NAD + L-Lyxitol <=> H+ + NADH + beta-L-Arabinose in the cytosol. L-Arabitol:NAD+ 1-oxidoreductase (EC 1.1.1.21, 1.1.1.139), encoded by NOEMGP_00940.
- NADP + L-Lyxitol <=> H+ + NADPH + beta-L-Arabinose in the cytosol. L-Arabitol:NADP+ 1-oxidoreductase (EC 1.1.1.21, 1.1.1.139), encoded by NOEMGP_00940.
- NAD + L-Lyxitol <=> H+ + NADH + alpha-L-Arabinose in the cytosol. L-Arabitol:NAD+ 1-oxidoreductase (EC 1.1.1.21, 1.1.1.139), encoded by NOEMGP_00940.
- NADP + L-Lyxitol <=> H+ + NADPH + alpha-L-Arabinose in the cytosol. L-Arabitol:NADP+ 1-oxidoreductase (EC 1.1.1.21, 1.1.1.139), encoded by NOEMGP_00940.
- NADP + (2S)-propane-1,2-diol <=> H+ + NADPH + L-Lactaldehyde in the cytosol. Propane-1,2-diol:NAD+ 1-oxidoreductase (EC 1.1.1.21, 1.1.1.139), encoded by NOEMGP_00940.
- NADP + (R)-1,2-Propanediol <=> H+ + NADPH + D-Lactaldehyde in the cytosol. Propane-1,2-diol:NAD+ 1-oxidoreductase (EC 1.1.1.21, 1.1.1.139), encoded by NOEMGP_00940.